A KEGG organism pathway
Organism: Azoarcus sp. DN11 (Prokaryotes > Bacteria > Betaproteobacteria > Azoarcus)
The steps and any description are KEGG's general ones. This genome's genes are matched to them by orthology.

Reactions:
1D-myo-Inositol 3-phosphate => myo-Inositol. 1D-myo-Inositol 3-phosphate + H2O <=> myo-Inositol + Orthophosphate (R01187, EC 3.1.3.25). Catalysed by myo-inositol-1(or 4)-monophosphatase: CDA09_05175, CDA09_14990.
Inositol 1-phosphate => myo-Inositol. Inositol 1-phosphate + H2O <=> myo-Inositol + Orthophosphate (R01185, EC 3.1.3.25). Catalysed by myo-inositol-1(or 4)-monophosphatase: CDA09_05175, CDA09_14990.
3-Oxopropanoate => Acetyl-CoA. 3-Oxopropanoate + CoA + NAD+ <=> Acetyl-CoA + CO2 + NADH + H+ (R00705, EC 1.2.1.18, 1.2.1.27). Catalysed by malonate-semialdehyde dehydrogenase (acetylating) / methylmalonate-semialdehyde dehydrogenase: mmsA (CDA09_01770).
3-Oxopropanoate => Acetyl-CoA. 3-Oxopropanoate + CoA + NADP+ <=> Acetyl-CoA + CO2 + NADPH + H+ (R00706, EC 1.2.1.18). Catalysed by malonate-semialdehyde dehydrogenase (acetylating) / methylmalonate-semialdehyde dehydrogenase: mmsA.
Glycerone phosphate => D-Glyceraldehyde 3-phosphate. D-Glyceraldehyde 3-phosphate <=> Glycerone phosphate (R01015, EC 5.3.1.1). Catalysed by triosephosphate isomerase (TIM): CDA09_16245.
myo-Inositol 4-phosphate => myo-Inositol. myo-Inositol 4-phosphate + H2O <=> myo-Inositol + Orthophosphate (R01186, EC 3.1.3.25). Catalysed by myo-inositol-1(or 4)-monophosphatase: CDA09_05175, CDA09_14990.

The pathway described above: Inositol phosphate metabolism - Azoarcus sp. DN11
KEGG pathway azd00562
Class: Metabolism > Carbohydrate metabolism
